NADH repair in an organism or community that the file does not name
Subsystem of Model Exported from COBRA Toolbox (duartetorreserick/Genome-scale_metabolic_reconstruction), a genome-scale metabolic model of an organism or community that the file does not name. It holds 4 reactions and 2 genes.
The model file names no subsystems; reactions are grouped by the subsystem or pathway that their identifiers have in BiGG, VMH, KEGG or MetaCyc, so a group may be only a fragment of its pathway.

1. RXN-12753
   H2O + NADH => (S)-NADHX  (cytosol)

2. 4.2.1.93-RXN
   ATP + (S)-NADHX => H+ + ADP + phosphate + NADH  (cytosol)
   Genes: G_PHVUL.003G091700 [PHVUL.003G091700]

3. RXN-12754
   H2O + NADH => (R)-NADHX  (cytosol)

4. (6R)-6beta-hydroxy-1,4,5,6-tetrahydronicotinamide-adenine-dinucleotide 6-epimerase, EC 5.1.99.6
   (R)-NADHX => (S)-NADHX  (cytosol)
   Genes: G_PHVUL.009G037700 [PHVUL.009G037700]